Benzoate degradation in Adlercreutzia equolifaciens DSM 19450
Subsystem of 1384484.3 (emmamglass/ProbioticsAndWomensHealth), a genome-scale metabolic model of Adlercreutzia equolifaciens DSM 19450. It holds 3 reactions and 5 genes.
The model file names no subsystems; reactions are grouped by the subsystem or pathway that their identifiers have in BiGG, VMH, KEGG or MetaCyc, so a group may be only a fragment of its pathway.
Gene identifiers with a prefix, such as brk:CWS35_25010, appear to be sequence matches in KEGG and can belong to other species.

reaction | equation | compartment | EC | gene rule | PMID
rxn03896_c: rxn03896 | Hexahydrobenzoic acid + ATP + CoA -> Cyclohexane-1-carboxyl-CoA + PPi + AMP + H+ | cytosol | 6.2.1.- | brk:CWS35_25010 or brk:CWS35_24870 | -
rxn02483_c: 4-Carboxymuconolactone carboxy-lyase | 4-Carboxymuconolactone + H+ -> 3-oxoadipate-enol-lactone + CO2 | cytosol | 4.1.1.44 | aeq:AEQU_1708 or vbc:C5Q97_18630 | -
rxn02144_c: 4-Carboxymethylbut-3-en-4-olide enol-lactonohydrolase | 3-oxoadipate-enol-lactone + H2O <-> 3-Oxoadipate + H+ | cytosol | 3.1.1.24 | bcl:ABC1120 | -

Genes: brk:CWS35_25010, brk:CWS35_24870, aeq:AEQU_1708, vbc:C5Q97_18630, bcl:ABC1120